AGORA2 Staphylococcus aureus subsp aureus DR10: Peptide metabolism
Organism: Staphylococcus aureus subsp aureus DR10
18 reactions and 3 genes.

- L-alanyl-L-aspartate + H2O ⇌ L-alanine + L-aspartate in the cytosol. Hydrolysis of L-alanyl-L-aspartate (EC 3.4.11.23), encoded by ST398NM02_RS13895 or ST398NM02_RS07970 or ST398NM02_RS05235.
- L-alanyl-L-glutamine + H2O ⇌ L-alanine + L-glutamine in the cytosol. Hydrolysis of L-alanyl-L-glutamine (EC 3.4.11.23), encoded by ST398NM02_RS13895 or ST398NM02_RS07970 or ST398NM02_RS05235.
- L-alanyl-L-glutamate + H2O ⇌ L-alanine + L-glutamate in the cytosol. Hydrolysis of L-alanyl-L-glutamate (EC 3.4.11.23), encoded by ST398NM02_RS13895 or ST398NM02_RS07970 or ST398NM02_RS05235.
- L-alanylglycine + H2O ⇌ L-alanine + Glycine in the cytosol. Hydrolysis of L-alanylglycine (EC 3.4.11.23), encoded by ST398NM02_RS13895 or ST398NM02_RS07970 or ST398NM02_RS05235.
- L-alanyl-L-histidine + H2O ⇌ L-alanine + L-histidine in the cytosol. Hydrolysis of L-alanyl-L-histidine (EC 3.4.11.23), encoded by ST398NM02_RS13895 or ST398NM02_RS07970 or ST398NM02_RS05235.
- L-alanyl-L-leucine + H2O ⇌ L-alanine + L-leucine in the cytosol. Hydrolysis of L-alanyl-L-leucine (EC 3.4.11.23), encoded by ST398NM02_RS13895 or ST398NM02_RS07970 or ST398NM02_RS05235.
- L-alanyl-L-threonine + H2O ⇌ L-alanine + L-threonine in the cytosol. Hydrolysis of L-alanyl-L-threonine (EC 3.4.11.23), encoded by ST398NM02_RS13895 or ST398NM02_RS07970 or ST398NM02_RS05235.
- H2O + L-methionyl-L-alanine ⇌ L-alanine + L-methionine in the cytosol. Hydrolysis of L-methionyl-L-alanine (EC 3.4.11.23), encoded by ST398NM02_RS13895 or ST398NM02_RS07970 or ST398NM02_RS05235.
- Glycyl-L-methionine + H2O ⇌ Glycine + L-methionine in the cytosol. Hydrolysis of Glycyl-L-methionine (EC 3.4.11.23), encoded by ST398NM02_RS13895 or ST398NM02_RS07970 or ST398NM02_RS05235.
- Glycyl-L-asparagine + H2O ⇌ L-asparagine + Glycine in the cytosol. Hydrolysis of Glycyl-L-asparagine (EC 3.4.11.23), encoded by ST398NM02_RS13895 or ST398NM02_RS07970 or ST398NM02_RS05235.
- Glycyl-L-aspartate + H2O ⇌ L-aspartate + Glycine in the cytosol. Hydrolysis of Glycyl-L-aspartate (EC 3.4.11.23), encoded by ST398NM02_RS13895 or ST398NM02_RS07970 or ST398NM02_RS05235.
- Glycyl-L-glutamine + H2O ⇌ L-glutamine + Glycine in the cytosol. Hydrolysis of Glycyl-L-glutamine (EC 3.4.11.23), encoded by ST398NM02_RS13895 or ST398NM02_RS07970 or ST398NM02_RS05235.
- Glycyl-L-glutamate + H2O ⇌ L-glutamate + Glycine in the cytosol. Hydrolysis of Glycyl-L-glutamate (EC 3.4.11.23), encoded by ST398NM02_RS13895 or ST398NM02_RS07970 or ST398NM02_RS05235.
- Glycylleucine + H2O ⇌ Glycine + L-leucine in the cytosol. Hydrolysis of Glycylleucine (EC 3.4.11.2), encoded by ST398NM02_RS13895 or ST398NM02_RS07970 or ST398NM02_RS05235.
- Glycylphenylalanine + H2O ⇌ Glycine + L-phenylalanine in the cytosol. Hydrolysis of Glycylphenylalanine (EC 3.4.11.2), encoded by ST398NM02_RS13895 or ST398NM02_RS07970 or ST398NM02_RS05235.
- Glycylproline + H2O ⇌ Glycine + L-proline in the cytosol. Hydrolysis of Prolylglycine (EC 3.4.13.18), encoded by ST398NM02_RS13895 or ST398NM02_RS07970 or ST398NM02_RS05235.
- Glycyl-L-tyrosine + H2O ⇌ Glycine + L-tyrosine in the cytosol. Hydrolysis of Glycyl-L-tyrosine (EC 3.4.11.23), encoded by ST398NM02_RS13895 or ST398NM02_RS07970 or ST398NM02_RS05235.
- Gly-Cys + H2O → L-cysteine + Glycine in the cytosol. Gly-Cys aminopeptidase, encoded by ST398NM02_RS13895 or ST398NM02_RS07970 or ST398NM02_RS05235.

Genes: ST398NM02_RS13895, ST398NM02_RS07970, ST398NM02_RS05235